MPB_bin_000002 (msysbio/microbetag): Alanine and Aspartate Metabolism
Organism: an organism or community that the file does not name
3 reactions and 3 genes.
The model file names no subsystems; reactions are grouped by the subsystem or pathway that their identifiers have in BiGG, VMH, KEGG or MetaCyc, so a group may be only a fragment of its pathway.

reaction | equation | compartment | EC | gene rule | PMID
Alanine racemase | L-Alanine <=> D-Alanine | cytosol | 5.1.1.1 | MPB_bin_000002_contig_000001_1836 | -
L-asparaginase | L-Asparagine + H2O => L-Aspartate + Ammonium | cytosol | 3.5.1.1, 3.5.1.38, 3.5.5.4 | MPB_bin_000002_contig_000001_858 | -
Asparagine synthase (glutamine-hydrolysing) | L-Aspartate + ATP + L-Glutamine + H2O => AMP + L-Asparagine + L-Glutamate + H+ + Diphosphate | cytosol | 6.3.5.4 | MPB_bin_000002_contig_000001_1674 or MPB_bin_000002_contig_000001_858 | -